Alanine and aspartate metabolism in Staphylococcus aureus subsp aureus CIGC348
Subsystem of AGORA2 Staphylococcus aureus subsp aureus CIGC348, a genome-scale metabolic model of Staphylococcus aureus subsp aureus CIGC348, version 2.01. It holds 8 reactions and 9 genes.

1. L-alanine dehydrogenase, EC 1.4.1.1
   L-alanine + H2O + NAD+ → H+ + NADH + Ammonium + Pyruvate  (cytosol)
   Genes: 931458.3.2256.peg or 931458.3.2478.peg

2. Alanine Racemase, EC 5.1.1.1
   L-alanine ⇌ D-alanine  (cytosol)
   Genes: 931458.3.2630.peg
   Rhea 20252; KEGG R00401; MetaNetX MNXR95693

3. D-alanine--D-alanine ligase (EC 6.3.2.4)
   2 D-alanine + ATP → ADP + D-Alanyl-D-alanine + H+ + phosphate  (cytosol)
   MetaNetX MNXR614

4. Argininosuccinate Lyase, EC 4.3.2.1
   N(omega)-(L-Arginino)succinate ⇌ L-arginine + Fumarate  (cytosol)
   Genes: 931458.3.1562_26.peg or 931458.3.1879_25.peg
   Rhea 24023; KEGG R01086; MetaNetX MNXR95948

5. Argininosuccinate Synthase, EC 6.3.4.5
   L-aspartate + ATP + L-citrulline → AMP + N(omega)-(L-Arginino)succinate + H+ + Diphosphate  (cytosol)
   Genes: 931458.3.1563_23.peg
   Rhea 10935; KEGG R01954; MetaNetX MNXR95949

6. Asparagine Synthase (Glutamine-Hydrolysing), EC 6.3.5.4
   L-aspartate + ATP + L-glutamine + H2O → AMP + L-asparagine + L-glutamate + H+ + Diphosphate  (cytosol)
   Rhea 12231; KEGG R00578; MetaNetX MNXR96059

7. L-Asparagine Amidohydrolase / Cyanoamino Acid Metabolism / Nitrogen Metabolism Ec:3.5.1.1 Ec:3.5.1.38
   L-asparagine + H2O → L-aspartate + Ammonium  (cytosol)
   Genes: 931458.3.2295_15.peg
   MetaNetX MNXR81754

8. Aspartate Transaminase, EC 2.6.1.1
   2-Oxoglutarate + L-aspartate ⇌ L-glutamate + Oxaloacetate  (cytosol)
   Genes: 931458.3.1850.peg or 931458.3.648.peg
   Rhea 21827; KEGG R00355; MetaNetX MNXR96079

Genes: 931458.3.2256.peg, 931458.3.2478.peg, 931458.3.2630.peg, 931458.3.1562_26.peg, 931458.3.1879_25.peg, 931458.3.1563_23.peg, 931458.3.1850.peg, 931458.3.648.peg, 931458.3.2295_15.peg